Tyrosine Biosynthesis (PW300309)

Organism: Acinetobacter baumannii ACICU
Category: Metabolic
Propagated by homology from PW000806

Summary:
Tyrosine is one of the amino acid used in protein synthesis. The tyrosine biosynthesis pathways is connected with the chorismate biosynthesis pathway. Chorismate biosynthesis produce the chorismate, which can further be converted to prephenate by T-protein. Combined with cofactor, NAD, prephenate has been further converted to 4-Hydroxyphenylpyruvic acid by T-protein with generated NADH and carbon dioxide. Tyrosine aminotransferase catalyzes 4-Hydroxyphenylpyruvic acid to tyrosine, and also converts glutamic acid to oxoglutaric acid. Tyrosine will be further catalyzed into various molecules such as 2-iminoacetate, p-Cresol, 5'Deoxyadenosine and L-Methionine; or it will be exported from cell via the lysine exporter.